One subsystem of AGORA2 Staphylococcus aureus M1167, a genome-scale metabolic model of Staphylococcus aureus M1167, version 2.01: 3 reactions and 1 gene.

reaction | equation | compartment | EC | gene rule | PMID
salicylate,NADH:oxygen oxidoreductase | 4-Hydroxymethylsalicylate + 2 H+ + NADH + O2 => 4-Hydroxymethylcatechol + CO2 + H2O + NAD+ | cytosol | 1.14.13.1 | U5W_RS15270 | -
salicylate,NADH:oxygen oxidoreductase | 2 H+ + m-Cresotic acid + NADH + O2 => 4-Methylcatechol + CO2 + H2O + NAD+ | cytosol | 1.14.13.1 | U5W_RS15270 | -
salicylate,NADH:oxygen oxidoreductase | 3-Methylsalicylate + 2 H+ + NADH + O2 => 3-Methylcatechol + CO2 + H2O + NAD+ | cytosol | 1.14.13.1 | U5W_RS15270 | -

Subsystem: Naphthalene degradation